One subsystem of myb71 (jotech/gapseq), a genome-scale metabolic model of an organism or community that the file does not name: 5 reactions and 1 gene.

reaction | equation | compartment | EC | gene rule | PMID
alpha-D-Glucose 1-phosphate 1,6-phosphomutase | Glucose-1-phosphate ⇌ D-glucose-6-phosphate | cytosol | 5.4.2.2 | MYb71_1_62 | -
D-Ribose 1,5-phosphomutase | Ribose 1-phosphate ⇌ ribose-5-phosphate | cytosol | 5.4.2.2 | MYb71_1_62 | -
alpha-D-Hexose 1-phosphate 1,6-phosphomutase | alpha-D-Hexose 1-phosphate ⇌ alpha-D-Hexose 6-phosphate | cytosol | 5.4.2.2 | MYb71_1_62 | -
alpha-D-glucose 1,6-phosphomutase | Glucose-1-phosphate ⇌ beta-D-Glucose 6-phosphate | cytosol | 5.4.2.2 | MYb71_1_62 | -
D-Ribose 1,5-phosphomutase | Ribose 1-phosphate ⇌ alpha-D-Ribose 5-phosphate | cytosol | 5.4.2.2 | MYb71_1_62 | -

Subsystem: glycogen biosynthesis I (from ADP-D-Glucose)